Lipopolysaccharide biosynthesis in Rickettsia prowazekii str. NMRC Madrid E
Subsystem of 1290427.3 (emmamglass/PATHGENN), a genome-scale metabolic model of Rickettsia prowazekii str. NMRC Madrid E. It holds 10 reactions and 11 genes.
The model file names no subsystems; reactions are grouped by the subsystem or pathway that their identifiers have in BiGG, VMH, KEGG or MetaCyc, so a group may be only a fragment of its pathway.
Identifiers like hmc:HYPMC_2860 are KEGG genes, often of other species, which seem to stand in for this genome's matching genes.

reaction | equation | compartment | EC | gene rule | PMID
rxn03159_c: Udp-2,3-Bis(3-Hydroxytetradecanoyl)Glucosamine:2,3-Bis-(3-Hydroxytetradecanoyl)-Alpha-D-Glucosaminyl-1-Phosphate 2,3-Bis(3-Hydroxytetradecanoyl)-Glucosaminyltransferase | Lipid X + UDP-2,3-bis(3-hydroxytetradecanoyl)glucosamine <=> Lipid A disaccharide + UDP | cytosol | 2.4.1.182 | hmc:HYPMC_2860 or rpr:RP321 | -
rxn27286_c: Lipid-A 4'-Kinase | ATP + Lipid A disaccharide <=> ADP + H+ + Lipid IV(A) | cytosol | 2.7.1.130 | rpr:RP719 | -
rxn03182_c: Cmp-3-Deoxy-D-Manno-Oct-2-Ulosonate:Lipid Iva 3-Deoxy-D-Manno-Oct-2-Ulosonate Transferase | Lipid IV(A) + CMP-KDO <=> KDO-lipid IV(A) + CMP + H+ | cytosol | 2.4.99.12 | aper:A0U91_02285 or rpr:RP089 | -
rxn03439_c: Cmp-3-Deoxy-D-Manno-Oct-2-Ulosonate:(Kdo)-Lipid Iva 3-Deoxy-D-Manno-Oct-2-Ulosonate Transferase | CMP-KDO + KDO-lipid IV(A) <=> kdo2-lipid iva + CMP + H+ | cytosol | 2.4.99.13 | aper:A0U91_02285 or rpr:RP089 | -
rxn20026_c: LAUROYLACYLTRAN-RXN | kdo2-lipid iva + Dodecanoyl-ACP <=> Lauroyl-KDO2-lipid IV(A) + ACP | cytosol | 2.3.1.-, 2.3.1.241 | rpr:RP718 | -
rxn06729_c: (R)-3-Hydroxytetradecanoly-[Acyl-Carrier-Protein]:Udp-N-Acetyl-Glucosamine 3-O-(3-Hydroxytetradecanoyl)Transferase | UDP-N-acetylglucosamine + HMA + H+ <=> UDP-3-O-(beta-hydroxymyristoyl)-N-acetylglucosamine + ACP | cytosol | 2.3.1.129 | rpr:RP007 | -
rxn31098_c: LpxC deacetylase | H2O + UDP-3-O-(beta-hydroxymyristoyl)-N-acetylglucosamine <=> Acetate + UDP-3-O-(beta-hydroxymyristoyl)-D-glucosamine | cytosol | 3.5.1.108 | rpr:RP254 | -
rxn06723_c: (3R)-3-Hydroxymyristoyl-[Acyl-Carrier Protein]:Udp-3-O-[(3R)-3-Hydroxymyristoyl]-Alpha-D-Glucosamine N-Acetyltransferase | UDP-2,3-bis(3-hydroxytetradecanoyl)glucosamine + ACP <=> UDP-3-O-(beta-hydroxymyristoyl)-D-glucosamine + HMA | cytosol | 2.3.1.191 | rpr:RP009 | -
rxn32365_c: 2-Dehydro-3-deoxy-D-octonate-8-phosphate | H2O + Phosphoenolpyruvate + D-Arabinose5-phosphate => 3-Deoxy-D-manno-octulosonate8-phosphate + Phosphate | cytosol | 2.5.1.55, 4.1.2.16 | rpr:RP062 | -
rxn02405_c: CTP:3-deoxy-D-manno-octulosonate cytidylyltransferase | KDO + CTP => CMP-KDO + PPi + H+ | cytosol | 2.7.7.38 | rpn:H374_6940 | -